Biosynthesis of siderophore group nonribosomal peptides - Vibrio cholerae O27 10432-62
KEGG pathway vcz01053
Organism: Vibrio cholerae O27 10432-62 (Prokaryotes > Bacteria > other Gammaproteobacteria > Vibrio)
Projected from a reference pathway through KEGG orthologs, so not all of it need apply to this organism.
Class: Metabolism > Metabolism of terpenoids and polyketides

[Reactions]
- Chorismate <=> Isochorismate (R01717, EC 5.4.4.2). Catalysed by isochorismate synthase: dhbC (VAB027_1429); menaquinone-specific isochorismate synthase: VAB027_2612.
- Isochorismate => (2S,3S)-2,3-Dihydro-2,3-dihydroxybenzoate. Isochorismate + H2O <=> (2S,3S)-2,3-Dihydro-2,3-dihydroxybenzoate + Pyruvate (R03037, EC 3.3.2.1). Catalysed by bifunctional isochorismate lyase / aryl carrier protein: dhbB (VAB027_1427).
- (2S,3S)-2,3-Dihydro-2,3-dihydroxybenzoate => 2,3-Dihydroxybenzoate. (2S,3S)-2,3-Dihydro-2,3-dihydroxybenzoate + NAD+ <=> 2,3-Dihydroxybenzoate + NADH + H+ (R01505, EC 1.3.1.28). Catalysed by 2,3-dihydro-2,3-dihydroxybenzoate dehydrogenase: VAB027_1430.
- 2,3-Dihydroxybenzoate => Enterochelin. 6 ATP + 3 2,3-Dihydroxybenzoate + 3 L-Serine <=> Enterochelin + 6 AMP + 6 Diphosphate (R07644, EC 6.3.2.14). Catalysed by bifunctional isochorismate lyase / aryl carrier protein: dhbB; enterobactin synthetase component D / holo-[acyl-carrier protein] synthase: VAB027_1436; 2,3-dihydroxybenzoate---[aryl-carrier protein] ligase: VAB027_1428; L-serine---[L-seryl-carrier protein] ligase: VAB027_2219.

[Other genes on the map]
- VAB027_1431: vibriobactin synthesis protein, putative [K04778]
- VAB027_2851: amino acid adenylation domain protein [K12237]
